A KEGG organism pathway
Organism: Malaciobacter marinus (Prokaryotes > Bacteria > Campylobacterota > Malaciobacter) (part 6 of 6)
Derived from the reference map by orthology, which does not show that the pathway is active here.

Further reactions
- UDP-N-acetylmuramoyl-L-alanyl-D-glutamyl-6-carboxy-L-lysyl-D-alanyl-D-alanine <=> Undecaprenyl-diphospho-N-acetylmuramoyl-L-alanyl-D-glutamyl-meso-2,6-diaminopimeloyl-D-alanyl-D-alanine. UDP-N-acetylmuramoyl-L-alanyl-D-glutamyl-6-carboxy-L-lysyl-D-alanyl-D-alanine + di-trans,poly-cis-Undecaprenyl phosphate <=> UMP + Undecaprenyl-diphospho-N-acetylmuramoyl-L-alanyl-D-glutamyl-meso-2,6-diaminopimeloyl-D-alanyl-D-alanine (R05630, EC 2.7.8.13). Catalysed by phospho-N-acetylmuramoyl-pentapeptide-transferase: mraY (AMRN_2335).
- Undecaprenyl-diphospho-N-acetylmuramoyl-L-alanyl-D-glutamyl-meso-2,6-diaminopimeloyl-D-alanyl-D-alanine <=> Undecaprenyl-diphospho-N-acetylmuramoyl-(N-acetylglucosamine)-L-alanyl-D-glutamyl-meso-2,6-diaminopimeloyl-D-alanyl-D-alanine. Undecaprenyl-diphospho-N-acetylmuramoyl-L-alanyl-D-glutamyl-meso-2,6-diaminopimeloyl-D-alanyl-D-alanine + UDP-N-acetyl-alpha-D-glucosamine <=> Undecaprenyl-diphospho-N-acetylmuramoyl-(N-acetylglucosamine)-L-alanyl-D-glutamyl-meso-2,6-diaminopimeloyl-D-alanyl-D-alanine + UDP (R05032, EC 2.4.1.227). Catalysed by UDP-N-acetylglucosamine--N-acetylmuramyl-(pentapeptide) pyrophosphoryl-undecaprenol N-acetylglucosamine transferase: murG (AMRN_2347).
- O-Succinyl-L-homoserine <=> 2-Oxobutanoate. O-Succinyl-L-homoserine + H2O <=> 2-Oxobutanoate + Succinate + Ammonia (R00999, EC 2.5.1.48). Catalysed by cystathionine gamma-synthase: AMRN_0795.
- O-Succinyl-L-homoserine <=> L-Homocysteine. O-Succinyl-L-homoserine + Hydrogen sulfide <=> L-Homocysteine + Succinate (R01288, EC 2.5.1.48). Catalysed by cystathionine gamma-synthase: AMRN_0795.
- 3-Hydroxyanthranilate <=> Cinnavalininate. 2 3-Hydroxyanthranilate + 4 Oxygen <=> Cinnavalininate + 2 Superoxide + 2 Hydrogen peroxide + 2 H+ (R02670, EC 1.11.1.6). Catalysed by catalase: katA (AMRN_0493).
- Nicotinate D-ribonucleotide <=> Nicotinate. Nicotinate D-ribonucleotide + Diphosphate + ADP + Orthophosphate <=> Nicotinate + 5-Phospho-alpha-D-ribose 1-diphosphate + ATP + H2O + H+ (R01724, EC 6.3.4.21). Catalysed by nicotinate phosphoribosyltransferase: pncBI (AMRN_1850).
- Nicotinate D-ribonucleotide <=> Nicotinate D-ribonucleoside. Nicotinate D-ribonucleotide + H2O <=> Nicotinate D-ribonucleoside + Orthophosphate (R03346, EC 3.1.3.5). Catalysed by 5'/3'-nucleotidase: umpG.
- NAD+ <=> NADP+. ATP + NAD+ <=> ADP + NADP+ (R00104, EC 2.7.1.23). Catalysed by NAD+ kinase: ppnK (AMRN_2287).
- dGDP <=> dGTP. dGTP + Pyruvate <=> dGDP + Phosphoenolpyruvate (R01858, EC 2.7.1.40). Catalysed by pyruvate kinase: pykF.
- dGDP <=> dGMP. ATP + dGMP <=> ADP + dGDP (R02090, EC 2.7.4.8). Catalysed by guanylate kinase: gmk.
- L-Alanine <=> D-Alanine (R00401, EC 5.1.1.1). Catalysed by alanine racemase: alr (AMRN_0964).
- Formate <=> CO2. Formate + NAD+ <=> H+ + CO2 + NADH (R00519, EC 1.17.1.9). Catalysed by formate dehydrogenase major subunit: fdhA (AMRN_1986), fdhF (AMRN_1991), fdhFc (AMRN_1997); formate dehydrogenase iron-sulfur subunit: fdhGII (AMRN_1985), fdhGI1 (AMRN_1990), fdhGI2 (AMRN_1996); formate dehydrogenase subunit gamma: AMRN_0215, fdhC1 (AMRN_1984), fdhC2 (AMRN_1989), fdhC3 (AMRN_1995).
- Formate <=> CO2. Formate + Coenzyme F420 <=> CO2 + Reduced coenzyme F420 (R10797, EC 1.17.98.3). Catalysed by formate dehydrogenase (coenzyme F420) alpha subunit: fdhH.
- D-Arginine <=> 5-Guanidino-2-oxopentanoate. D-Arginine + 2-Oxo acid <=> 5-Guanidino-2-oxopentanoate + D-Amino acid (R02924, EC 2.6.1.21). Catalysed by D-alanine transaminase: AMRN_1562.
- Indole <=> L-Tryptophan. L-Serine + Indole <=> L-Tryptophan + H2O (R00674, EC 4.2.1.20). Catalysed by tryptophan synthase alpha chain: trpA; tryptophan synthase beta chain: trpB1, trpB2.
- Pyridoxal phosphate <=> Pyridoxamine phosphate. Pyridoxamine phosphate + H2O + Oxygen <=> Pyridoxal phosphate + Ammonia + Hydrogen peroxide (R00277, EC 1.4.3.5). Catalysed by pyridoxamine 5'-phosphate oxidase: pdxH.
- O-Phospho-L-serine <=> L-Cysteine. O-Phospho-L-serine + Hydrogen sulfide <=> L-Cysteine + Orthophosphate (R07274, EC 2.5.1.47). Catalysed by cysteine synthase: cysK.
- Thymine <=> Thymidine. Thymidine + Orthophosphate <=> Thymine + 2-Deoxy-D-ribose 1-phosphate (R01570, EC 2.4.2.2). Catalysed by purine/pyrimidine-nucleoside phosphorylase: AMRN_0904.
- dTTP <=> dTMP. dTTP + H2O <=> dTMP + Diphosphate (R11323, EC 3.6.1.-). Catalysed by nucleoside triphosphate pyrophosphatase: maf.
- Thymidine <=> dTMP. dTMP + H2O <=> Thymidine + Orthophosphate (R01569, EC 3.1.3.5). Catalysed by 5'/3'-nucleotidase: umpG.
- 7,8-Diaminononanoate <=> 8-Amino-7-(carboxyamino)nonanoate. 7,8-Diaminononanoate + CO2 <=> 8-Amino-7-(carboxyamino)nonanoate (R12933, EC 6.3.3.3). Catalysed by dethiobiotin synthetase: bioD.
- Biotin <=> Biotinyl-5'-AMP. ATP + Biotin <=> Diphosphate + Biotinyl-5'-AMP (R01074, EC 6.3.4.15). Catalysed by BirA family transcriptional regulator, biotin operon repressor / biotin---[acetyl-CoA-carboxylase] ligase: birA (AMRN_2048).
- Biotinyl-5'-AMP <=> Holo-[carboxylase]. Biotinyl-5'-AMP + Apo-[carboxylase] <=> AMP + Holo-[carboxylase] (R05145, EC 6.3.4.15). Catalysed by BirA family transcriptional regulator, biotin operon repressor / biotin---[acetyl-CoA-carboxylase] ligase: birA.
- HCO3- <=> CO2. HCO3- + H+ <=> CO2 + H2O (R10092, EC 4.2.1.1). Catalysed by carbonic anhydrase: canB1 (AMRN_1059), canB2 (AMRN_2476); carbonic anhydrase: cah (AMRN_1063); carbonic anhydrase: AMRN_1317.
- Tetrahydrobiopterin <=> 7,8-Dihydrobiopterin. Tetrahydrobiopterin + NADP+ <=> 7,8-Dihydrobiopterin + NADPH + H+ (R11765, EC 1.5.1.3). Catalysed by dihydrofolate reductase: folA.
- Reduced FMN <=> FMN. Reduced FMN + NADP+ <=> FMN + NADPH + H+ (R05706, EC 1.5.1.39). Catalysed by FMN reductase [NAD(P)H]: rdxA.
- Reduced FMN <=> Dimethylbenzimidazole. Reduced FMN + Oxygen <=> Dimethylbenzimidazole + D-Erythrose 4-phosphate + H2O (R09083, EC 1.13.11.79). Catalysed by 5,6-dimethylbenzimidazole synthase: bluB (AMRN_0058).
- Reduced FMN <=> Prenylated FMNH2. Dimethylallyl phosphate + Reduced FMN <=> Prenylated FMNH2 + Orthophosphate (R11225, EC 2.5.1.129). Catalysed by flavin prenyltransferase: ubiX.
- Trimethylamine <=> Trimethylamine N-oxide. Trimethylamine + 2 Ferricytochrome c + H2O <=> Trimethylamine N-oxide + 2 Ferrocytochrome c + 2 H+ (R02560, EC 1.7.2.3). Catalysed by trimethylamine-N-oxide reductase (cytochrome c): AMRN_0084, AMRN_1693, AMRN_1883, AMRN_2314, AMRN_2588.
- Molybdoenzyme molybdenum cofactor <=> Guanylyl molybdenum cofactor. Molybdoenzyme molybdenum cofactor + GTP <=> Guanylyl molybdenum cofactor + Diphosphate (R11581, EC 2.7.7.77). Catalysed by molybdenum cofactor guanylyltransferase: mobA (AMRN_0237).
- 5-Oxoproline <=> L-Glutamate. ATP + 5-Oxoproline + 2 H2O <=> ADP + Orthophosphate + L-Glutamate (R00251, EC 3.5.2.9). Catalysed by 5-oxoprolinase (ATP-hydrolysing) subunit A: AMRN_1028.
- Acrylic acid <=> Propanoate (R13556, EC 1.3.-.-). Catalysed by acrylate reductase flavoprotein subunit: AMRN_0547.
- Propanoate <=> Propanoyl-CoA. ATP + Propanoate + CoA <=> AMP + Diphosphate + Propanoyl-CoA (R00925, EC 6.2.1.1). Catalysed by acetyl-CoA synthetase: AMRN_1289.
- Propanoate <=> Propanoyl phosphate. ATP + Propanoate <=> ADP + Propanoyl phosphate (R01353, EC 2.7.2.1). Catalysed by acetate kinase: ackA1, ackA2.
- myo-Inositol 4-phosphate <=> myo-Inositol. myo-Inositol 4-phosphate + H2O <=> myo-Inositol + Orthophosphate (R01186, EC 3.1.3.25). Catalysed by myo-inositol-1(or 4)-monophosphatase: suhB, AMRN_1928.
- Agmatine <=> N1-[(S)-3-amino-3-carboxypropyl]agmatine. N1-[(S)-3-amino-3-carboxypropyl]agmatine + NADP+ + H2O <=> Agmatine + L-Aspartate 4-semialdehyde + NADPH + H+ (R13291, EC 1.5.1.55). Catalysed by carboxyaminopropylagmatine dehydrogenase: AMRN_2156.
- N1-[(S)-3-amino-3-carboxypropyl]agmatine <=> N1-(3-Aminopropyl)agmatine. N1-[(S)-3-amino-3-carboxypropyl]agmatine <=> N1-(3-Aminopropyl)agmatine + CO2 (R13284, EC 4.1.1.127). Catalysed by carboxyaminopropylagmatine decarboxylase: nspC (AMRN_2154).
- L-Glutamate 5-semialdehyde <=> L-Glutamate. L-Glutamate 5-semialdehyde + NAD+ + H2O <=> L-Glutamate + NADH + H+ (R00245, EC 1.2.1.88). Catalysed by RHH-type transcriptional regulator, proline utilization regulon repressor / proline dehydrogenase / delta 1-pyrroline-5-carboxylate dehydrogenase: putA.
- 3'-Phosphoadenylyl sulfate <=> Adenylyl sulfate. 3'-Phosphoadenylyl sulfate + H2O <=> Adenylyl sulfate + Orthophosphate (R00508, EC 3.1.3.7). Catalysed by bifunctional oligoribonuclease and PAP phosphatase NrnA: nrnA (AMRN_0349).
- sn-Glycerol 3-phosphate <=> Glycerone phosphate. sn-Glycerol 3-phosphate + NAD+ <=> Glycerone phosphate + NADH + H+ (R00842, EC 1.1.1.94). Catalysed by glycerol-3-phosphate dehydrogenase (NAD(P)+): gpsA (AMRN_0080).
- sn-Glycerol 3-phosphate <=> Glycerone phosphate. sn-Glycerol 3-phosphate + NADP+ <=> Glycerone phosphate + NADPH + H+ (R00844, EC 1.1.1.94). Catalysed by glycerol-3-phosphate dehydrogenase (NAD(P)+): gpsA.
- sn-Glycerol 3-phosphate <=> 1-Acyl-sn-glycerol 3-phosphate. Acyl phosphate + sn-Glycerol 3-phosphate <=> 1-Acyl-sn-glycerol 3-phosphate + Orthophosphate (R12241, EC 2.3.1.275). Catalysed by acyl phosphate:glycerol-3-phosphate acyltransferase: plsY (AMRN_0346).
- 1-Organyl-2-lyso-sn-glycero-3-phosphocholine <=> 1-Radyl-2-acyl-sn-glycero-3-phosphocholine. 1-Radyl-2-acyl-sn-glycero-3-phosphocholine + H2O <=> 1-Organyl-2-lyso-sn-glycero-3-phosphocholine + Carboxylate (R07387, EC 3.1.1.4). Catalysed by phospholipase A1/A2: pldA.
- 1,2-Diacyl-sn-glycerol <=> Phosphatidate. ATP + 1,2-Diacyl-sn-glycerol <=> ADP + Phosphatidate (R02240, EC 2.7.1.107). Catalysed by diacylglycerol kinase (ATP): dgkA1 (AMRN_1816), dgkA2 (AMRN_1923).
- CDP-diacylglycerol <=> Phosphatidylglycerophosphate. CDP-diacylglycerol + sn-Glycerol 3-phosphate <=> CMP + Phosphatidylglycerophosphate (R01801, EC 2.7.8.5). Catalysed by CDP-diacylglycerol---glycerol-3-phosphate 3-phosphatidyltransferase: pgsA (AMRN_1810).
- Phosphatidylglycerophosphate <=> Phosphatidylglycerol. Phosphatidylglycerophosphate + H2O <=> Phosphatidylglycerol + Orthophosphate (R02029, EC 3.1.3.27). Catalysed by phosphatidylglycerophosphatase A: pgpA (AMRN_0154).
- D-Glucose 6-phosphate <=> D-Fructose 6-phosphate (R00771, EC 5.3.1.9). Catalysed by glucose-6-phosphate isomerase: pgi.
- D-Ornithine <=> 5-Amino-2-oxopentanoic acid. D-Ornithine + 2-Oxo acid <=> 5-Amino-2-oxopentanoic acid + D-Amino acid (R02459, EC 2.6.1.21). Catalysed by D-alanine transaminase: AMRN_1562.
- Cys-Gly <=> Glycine + L-Cysteine. Cys-Gly + H2O <=> L-Cysteine + Glycine (R00899, EC 3.4.11.1, 3.4.13.-). Catalysed by leucyl aminopeptidase: AMRN_0875; dipeptidase D: pepD (AMRN_1292).
- R-S-Cysteinylglycine <=> S-Substituted L-cysteine. R-S-Cysteinylglycine + H2O <=> S-Substituted L-cysteine + Glycine (R04951, EC 3.4.11.1, 3.4.13.-). Catalysed by leucyl aminopeptidase: AMRN_0875; dipeptidase D: pepD.
- Glutathione disulfide <=> Glutathione. Hydrogen peroxide + 2 Glutathione <=> Glutathione disulfide + 2 H2O (R00274, EC 1.11.1.9). Catalysed by glutathione peroxidase: AMRN_1677.
- Tetrathionate <=> Thiosulfate. Tetrathionate + 2 e- <=> 2 Thiosulfate (R10150). Catalysed by tetrathionate reductase subunit A: ttrA (AMRN_2197), AMRN_2386; tetrathionate reductase subunit B: ttrB (AMRN_2199), AMRN_2387; tetrathionate reductase subunit C: ttrC (AMRN_2198).
- L-Fuculose 1-phosphate <=> Glycerone phosphate. L-Fuculose 1-phosphate <=> Glycerone phosphate + (S)-Lactaldehyde (R02262, EC 4.1.2.17). Catalysed by L-fuculose-phosphate aldolase: AMRN_1566.
- Nitroalkane <=> Nitrite. Ethylnitronate + Oxygen + Reduced FMN <=> Acetaldehyde + Nitrite + FMN + H2O (R00025, EC 1.13.12.16). Catalysed by nitronate monooxygenase: npd (AMRN_0846).
- L-Asparagine <=> L-Aspartate. L-Asparagine + H2O <=> L-Aspartate + Ammonia (R00485, EC 3.5.1.1). Catalysed by L-asparaginase: AMRN_0668, ansB (AMRN_2567).
- L-Asparagine <=> L-Aspartate. ATP + L-Aspartate + L-Glutamine + H2O <=> AMP + Diphosphate + L-Asparagine + L-Glutamate (R00578, EC 6.3.5.4). Catalysed by asparagine synthase (glutamine-hydrolysing): asnBII (AMRN_0060).
- ITP <=> IMP. ITP + H2O <=> IMP + Diphosphate (R00720, EC 3.6.1.66). Catalysed by XTP/dITP diphosphohydrolase: AMRN_0720.
- ITP <=> IDP. ATP + IDP <=> ADP + ITP (R00722, EC 2.7.4.6). Catalysed by nucleoside-diphosphate kinase: ndk.
- O-Acetyl-L-homoserine <=> L-Homocysteine. O-Acetyl-L-homoserine + Hydrogen sulfide <=> L-Homocysteine + Acetate (R01287, EC 2.5.1.49). Catalysed by O-acetylhomoserine (thiol)-lyase: metY.
- 2-Oxosuccinamate <=> Oxaloacetate. 2-Oxosuccinamate + H2O <=> Oxaloacetate + Ammonia (R00348, EC 3.5.1.3). Catalysed by omega-amidase: AMRN_0027.
- Acyl-[acyl-carrier protein] <=> trans-2,3-Dehydroacyl-[acyl-carrier protein]. Acyl-[acyl-carrier protein] + NADP+ <=> trans-2,3-Dehydroacyl-[acyl-carrier protein] + NADPH + H+ (R01404, EC 1.3.1.10). Catalysed by enoyl-[acyl-carrier protein] reductase I: fabI.
- Deoxycytidine <=> dCMP. dCMP + H2O <=> Deoxycytidine + Orthophosphate (R01664, EC 3.1.3.5). Catalysed by 5'/3'-nucleotidase: umpG.
- Pyridoxal <=> Pyridoxamine. Pyridoxamine + H2O + Oxygen <=> Pyridoxal + Ammonia + Hydrogen peroxide (R01710, EC 1.4.3.5). Catalysed by pyridoxamine 5'-phosphate oxidase: pdxH.
- Pyridoxal <=> Pyridoxine. Pyridoxine + Oxygen <=> Pyridoxal + Hydrogen peroxide (R01711, EC 1.4.3.5). Catalysed by pyridoxamine 5'-phosphate oxidase: pdxH.
- (R)-S-Lactoylglutathione <=> (R)-Lactate. (R)-S-Lactoylglutathione + H2O <=> Glutathione + (R)-Lactate (R01736, EC 3.1.2.6). Catalysed by hydroxyacylglutathione hydrolase: AMRN_1298.
- O-Acetyl-L-homoserine <=> L-Homoserine. Acetyl-CoA + L-Homoserine <=> CoA + O-Acetyl-L-homoserine (R01776, EC 2.3.1.31). Catalysed by homoserine O-acetyltransferase/O-succinyltransferase: metX.
- O-Acetyl-L-homoserine <=> L-Homocysteine. O-Acetyl-L-homoserine + Thiosulfate + Thioredoxin + H+ <=> L-Homocysteine + Sulfite + Thioredoxin disulfide + Acetate (R02026). Catalysed by cystathionine gamma-synthase: AMRN_0795; O-acetylhomoserine (thiol)-lyase: metY.
- Arachidonate <=> Phosphatidylcholine. Phosphatidylcholine + H2O <=> 1-Acyl-sn-glycero-3-phosphocholine + Arachidonate (R01317, EC 3.1.1.4). Catalysed by phospholipase A1/A2: pldA.
- Nicotinamide-beta-riboside <=> Nicotinamide D-ribonucleotide. Nicotinamide D-ribonucleotide + H2O <=> Nicotinamide-beta-riboside + Orthophosphate (R02323, EC 3.1.3.5). Catalysed by 5'/3'-nucleotidase: umpG.
- Nicotinamide D-ribonucleotide <=> NAD+. ATP + Nicotinamide D-ribonucleotide <=> Diphosphate + NAD+ (R00137, EC 2.7.7.18). Catalysed by nicotinate-nucleotide adenylyltransferase: nadD.
- Nicotinamide D-ribonucleotide <=> Nicotinate D-ribonucleotide. Nicotinamide D-ribonucleotide + H2O <=> Nicotinate D-ribonucleotide + Ammonia (R02322, EC 3.5.1.42). Catalysed by nicotinamide-nucleotide amidase: pncC (AMRN_0650).
- Deoxyuridine <=> dUMP. dUMP + H2O <=> Deoxyuridine + Orthophosphate (R02102, EC 3.1.3.5). Catalysed by 5'/3'-nucleotidase: umpG.
- beta-D-Fructose 6-phosphate <=> alpha-D-Glucose 6-phosphate. alpha-D-Glucose 6-phosphate <=> beta-D-Fructose 6-phosphate (R02740, EC 5.3.1.9). Catalysed by glucose-6-phosphate isomerase: pgi.
- 3-Oxoacyl-[acyl-carrier protein] <=> (3R)-3-Hydroxyacyl-[acyl-carrier protein]. (3R)-3-Hydroxyacyl-[acyl-carrier protein] + NADP+ <=> 3-Oxoacyl-[acyl-carrier protein] + NADPH + H+ (R02767, EC 1.1.1.100). Catalysed by 3-oxoacyl-[acyl-carrier protein] reductase: fabG, AMRN_0784.
- (3R)-3-Hydroxyacyl-[acyl-carrier protein] <=> trans-2,3-Dehydroacyl-[acyl-carrier protein]. (3R)-3-Hydroxyacyl-[acyl-carrier protein] <=> trans-2,3-Dehydroacyl-[acyl-carrier protein] + H2O (R10208, EC 4.2.1.59). Catalysed by 3-hydroxyacyl-[acyl-carrier-protein] dehydratase: fabZ.
- UDP-N-acetylmuramoyl-L-alanine <=> UDP-N-acetylmuramoyl-L-alanyl-D-glutamate. ATP + UDP-N-acetylmuramoyl-L-alanine + D-Glutamate <=> ADP + Orthophosphate + UDP-N-acetylmuramoyl-L-alanyl-D-glutamate (R02783, EC 6.3.2.9). Catalysed by UDP-N-acetylmuramoylalanine--D-glutamate ligase: murD (AMRN_2334).
- UDP-N-acetylmuramoyl-L-alanyl-gamma-D-glutamyl-L-lysine <=> UDPMurNAc(oyl-L-Ala-D-gamma-Glu-L-Lys-D-Ala-D-Ala). ATP + UDP-N-acetylmuramoyl-L-alanyl-gamma-D-glutamyl-L-lysine + D-Alanyl-D-alanine <=> ADP + Orthophosphate + UDPMurNAc(oyl-L-Ala-D-gamma-Glu-L-Lys-D-Ala-D-Ala) (R04573, EC 6.3.2.10). Catalysed by UDP-N-acetylmuramoyl-tripeptide--D-alanyl-D-alanine ligase: murF.
- UDPMurNAc(oyl-L-Ala-D-gamma-Glu-L-Lys-D-Ala-D-Ala) <=> MurAc(oyl-L-Ala-D-gamma-Glu-L-Lys-D-Ala-D-Ala)-diphospho-undecaprenol. UDPMurNAc(oyl-L-Ala-D-gamma-Glu-L-Lys-D-Ala-D-Ala) + di-trans,poly-cis-Undecaprenyl phosphate <=> UMP + MurAc(oyl-L-Ala-D-gamma-Glu-L-Lys-D-Ala-D-Ala)-diphospho-undecaprenol (R05629, EC 2.7.8.13). Catalysed by phospho-N-acetylmuramoyl-pentapeptide-transferase: mraY.
- MurAc(oyl-L-Ala-D-gamma-Glu-L-Lys-D-Ala-D-Ala)-diphospho-undecaprenol <=> Undecaprenyl-diphospho-N-acetylmuramoyl-(N-acetylglucosamine)-L-alanyl-gamma-D-glutamyl-L-lysyl-D-alanyl-D-alanine. MurAc(oyl-L-Ala-D-gamma-Glu-L-Lys-D-Ala-D-Ala)-diphospho-undecaprenol + UDP-N-acetyl-alpha-D-glucosamine <=> Undecaprenyl-diphospho-N-acetylmuramoyl-(N-acetylglucosamine)-L-alanyl-gamma-D-glutamyl-L-lysyl-D-alanyl-D-alanine + UDP (R05662, EC 2.4.1.227). Catalysed by UDP-N-acetylglucosamine--N-acetylmuramyl-(pentapeptide) pyrophosphoryl-undecaprenol N-acetylglucosamine transferase: murG.
- XTP <=> Xanthosine 5'-phosphate. XTP + H2O <=> Xanthosine 5'-phosphate + Diphosphate (R02720, EC 3.6.1.66). Catalysed by XTP/dITP diphosphohydrolase: AMRN_0720.
- Pantetheine <=> Pantetheine 4'-phosphate. ATP + Pantetheine <=> ADP + Pantetheine 4'-phosphate (R02971, EC 2.7.1.33). Catalysed by type III pantothenate kinase: coaX.
- UDP-N-acetylmuramoyl-L-alanine <=> UDP-N-acetylmuramate. ATP + UDP-N-acetylmuramate + L-Alanine <=> ADP + Orthophosphate + UDP-N-acetylmuramoyl-L-alanine (R03193, EC 6.3.2.8). Catalysed by UDP-N-acetylmuramate--alanine ligase: murC (AMRN_2502).
- O-Acetyl-L-homoserine <=> L-Cystathionine. O-Acetyl-L-homoserine + L-Cysteine <=> L-Cystathionine + Acetate (R03217, EC 2.5.1.48). Catalysed by cystathionine gamma-synthase: AMRN_0795.
- 2-Carboxy-2,5-dihydro-5-oxofuran-2-acetate <=> 2-Oxo-2,3-dihydrofuran-5-acetate. 2-Carboxy-2,5-dihydro-5-oxofuran-2-acetate <=> 2-Oxo-2,3-dihydrofuran-5-acetate + CO2 (R03470, EC 4.1.1.44). Catalysed by 4-carboxymuconolactone decarboxylase: AMRN_1239.
- 2',3'-Cyclic AMP <=> 3'-AMP. 2',3'-Cyclic AMP + H2O <=> 3'-AMP (R03537, EC 3.1.4.16). Catalysed by 2',3'-cyclic-nucleotide 2'-phosphodiesterase: AMRN_0556.
- 3'-AMP <=> Adenosine. 3'-AMP + H2O <=> Adenosine + Orthophosphate (R01562, EC 3.1.3.6). Catalysed by 5'/3'-nucleotidase: umpG.
- 2',3'-Cyclic UMP <=> 3'-UMP. 2',3'-Cyclic UMP + H2O <=> 3'-UMP (R03538, EC 3.1.4.16). Catalysed by 2',3'-cyclic-nucleotide 2'-phosphodiesterase: AMRN_0556.
- 3'-UMP <=> Uridine. 3'-UMP + H2O <=> Uridine + Orthophosphate (R01877, EC 3.1.3.6). Catalysed by 5'/3'-nucleotidase: umpG.
- Carbamate <=> Carbamoyl phosphate. ATP + Carbamate <=> ADP + Carbamoyl phosphate (R01395, EC 6.3.5.5). Catalysed by carbamoyl-phosphate synthase large subunit: carB; carbamoyl-phosphate synthase small subunit: carA.
- D-Allose 6-phosphate <=> D-Allulose 6-phosphate (R09030, EC 5.3.1.6). Catalysed by ribose 5-phosphate isomerase B: rpiB.
- L-Selenocysteine <=> L-Alanine + Hydrogen selenide. L-Selenocysteine + Reduced acceptor <=> Hydrogen selenide + L-Alanine + Acceptor (R03599, EC 4.4.1.16). Catalysed by cysteine desulfurase / selenocysteine lyase: sufS (AMRN_0810).
- Hydrogen selenide <=> Selenophosphoric acid. ATP + Hydrogen selenide + H2O <=> AMP + Selenophosphoric acid + Orthophosphate (R03595, EC 2.7.9.3). Catalysed by selenide, water dikinase: selD (AMRN_2005).
- Selenophosphoric acid <=> L-Selenocysteinyl-tRNA(Sec). L-Seryl-tRNA(Sec) + Selenophosphoric acid <=> L-Selenocysteinyl-tRNA(Sec) + Orthophosphate (R08219, EC 2.9.1.1). Catalysed by L-seryl-tRNA(Ser) seleniumtransferase: selA (AMRN_2007).
- Linoleate <=> Phosphatidylcholine. Phosphatidylcholine + H2O <=> 1-Acyl-sn-glycero-3-phosphocholine + Linoleate (R07064, EC 3.1.1.4). Catalysed by phospholipase A1/A2: pldA.
- Glutaminyl-tRNA <=> L-Glutamine. ATP + L-Glutamine + tRNA(Gln) <=> AMP + Diphosphate + Glutaminyl-tRNA (R03652, EC 6.1.1.18). Catalysed by glutaminyl-tRNA synthetase: AMRN_1001.
- Phylloquinone <=> Phylloquinol. Phylloquinone + NADH + H+ <=> Phylloquinol + NAD+ (R03816, EC 1.6.5.2). Catalysed by NAD(P)H dehydrogenase (quinone): AMRN_2634.
- Glutaminyl-tRNA <=> L-Glutamyl-tRNA(Gln). Glutaminyl-tRNA + L-Glutamate + Orthophosphate + ADP <=> L-Glutamyl-tRNA(Gln) + L-Glutamine + ATP + H2O (R03905, EC 6.3.5.7). Catalysed by aspartyl-tRNA(Asn)/glutamyl-tRNA(Gln) amidotransferase subunit A: gatA (AMRN_1149); aspartyl-tRNA(Asn)/glutamyl-tRNA(Gln) amidotransferase subunit B: gatB (AMRN_0079); aspartyl-tRNA(Asn)/glutamyl-tRNA(Gln) amidotransferase subunit C: gatC (AMRN_2507).
- 2',3'-Cyclic CMP <=> 3'-CMP. 2',3'-Cyclic CMP + H2O <=> 3'-CMP (R03929, EC 3.1.4.16). Catalysed by 2',3'-cyclic-nucleotide 2'-phosphodiesterase: AMRN_0556.
- 3'-CMP <=> Cytidine. 3'-CMP + H2O <=> Cytidine + Orthophosphate (R02370, EC 3.1.3.6). Catalysed by 5'/3'-nucleotidase: umpG.
- L-Selenocysteine <=> L-Selenocystathionine. O-Phosphorylhomoserine + L-Selenocysteine <=> L-Selenocystathionine + Orthophosphate (R04944, EC 2.5.1.48). Catalysed by cystathionine gamma-synthase: AMRN_0795.
- L-Selenocystathionine <=> Selenohomocysteine. L-Selenocystathionine + H2O <=> Selenohomocysteine + Ammonia + Pyruvate (R04941, EC 4.4.1.13). Catalysed by cysteine-S-conjugate beta-lyase: metC; cysteine-S-conjugate beta-lyase: AMRN_2365.
- Selenohomocysteine <=> L-Selenomethionine. Selenohomocysteine + 5-Methyltetrahydropteroyltri-L-glutamate <=> L-Selenomethionine + Tetrahydropteroyltri-L-glutamate (R09365, EC 2.1.1.13, 2.1.1.14). Catalysed by 5-methyltetrahydrofolate--homocysteine methyltransferase: metH; 5-methyltetrahydropteroyltriglutamate--homocysteine methyltransferase: metE.
- L-Selenomethionine <=> Selenomethionyl-tRNA(Met). ATP + L-Selenomethionine + tRNA(Met) <=> AMP + Diphosphate + Selenomethionyl-tRNA(Met) (R04773, EC 6.1.1.10). Catalysed by methionyl-tRNA synthetase: metS (AMRN_1368).
- L-Selenocysteine <=> L-Selenocystathionine. O-Succinyl-L-homoserine + L-Selenocysteine <=> L-Selenocystathionine + Succinate (R04946, EC 2.5.1.48). Catalysed by cystathionine gamma-synthase: AMRN_0795.
- 2',3'-Cyclic GMP <=> Guanosine 3'-phosphate. 2',3'-Cyclic GMP + H2O <=> Guanosine 3'-phosphate (R05135, EC 3.1.4.16). Catalysed by 2',3'-cyclic-nucleotide 2'-phosphodiesterase: AMRN_0556.
- Guanosine 3'-phosphate <=> Guanosine. Guanosine 3'-phosphate + H2O <=> Guanosine + Orthophosphate (R02148, EC 3.1.3.6). Catalysed by 5'/3'-nucleotidase: umpG.
- Cobalt-precorrin 3 <=> Cobalt-precorrin 4. Cobalt-precorrin 3 + S-Adenosyl-L-methionine <=> Cobalt-precorrin 4 + S-Adenosyl-L-homocysteine (R05809, EC 2.1.1.131). Catalysed by precorrin-3B C17-methyltransferase / cobalt-factor III methyltransferase: cbiH.
- 1-(1-Alkenyl)-sn-glycero-3-phosphoethanolamine <=> O-1-Alk-1-enyl-2-acyl-sn-glycero-3-phosphoethanolamine. O-1-Alk-1-enyl-2-acyl-sn-glycero-3-phosphoethanolamine + H2O <=> 1-(1-Alkenyl)-sn-glycero-3-phosphoethanolamine + Carboxylate (R07379, EC 3.1.1.4). Catalysed by phospholipase A1/A2: pldA.
- (S)-2-Aminobutanoate <=> 2-Oxobutanoate. (S)-2-Aminobutanoate + 2-Oxoglutarate <=> 2-Oxobutanoate + L-Glutamate (R10991, EC 2.6.1.42). Catalysed by branched-chain amino acid aminotransferase: ilvE.
- gamma-L-Glutamyl-L-2-aminobutyrate <=> Ophthalmate. ATP + gamma-L-Glutamyl-L-2-aminobutyrate + Glycine <=> ADP + Orthophosphate + Ophthalmate (R10994, EC 6.3.2.3). Catalysed by glutathione synthase: AMRN_1344.
- H. pylori KDO2-lipid IVA <=> Stearoyl-KDO2-lipid IVA. Octadecanoyl-[acyl-carrier protein] + H. pylori KDO2-lipid IVA <=> Stearoyl-KDO2-lipid IVA + Acyl-carrier protein (R12193, EC 2.3.1.-). Catalysed by Kdo2-lipid IVA lauroyltransferase/acyltransferase: AMRN_1924.
- Acyl-[acyl-carrier protein] <=> Acyl phosphate. Acyl-[acyl-carrier protein] + Orthophosphate <=> Acyl phosphate + Acyl-carrier protein (R12240, EC 2.3.1.274). Catalysed by phosphate acyltransferase: plsX (AMRN_2441).
- Acyl-[acyl-carrier protein] + Malonyl-[acyl-carrier protein] <=> 3-Oxoacyl-[acyl-carrier protein] + CO2 + Acyl-carrier protein (R02768, EC 2.3.1.179). Catalysed by 3-oxoacyl-[acyl-carrier-protein] synthase II: fabF.

Other genes on the map
- ccoN (AMRN_0332): cytochrome c oxidase CcoNOPQ, cbb3-type, subunit I [K00404; EC 7.1.1.9]
- AMRN_2806: putative membrane protein [K00404; EC 7.1.1.9]
- ccoO (AMRN_0333): cytochrome c oxidase CcoNOPQ, cbb3-type, membrane-bound monoheme cytochrome c subunit II [K00405]
- ccoP (AMRN_0335): cytochrome c oxidase CcoNOPQ, cbb3-type, membrane-bound monoheme cytochrome c subunit III [K00406]
- ccoQ (AMRN_0334): cytochrome c oxidase CcoNOPQ, cbb3-type, subunit IV [K00407]
- petA (AMRN_0392): ubiquinol cytochrome c oxidoreductase PetABC, [2Fe-2S] subunit [K00411; EC 7.1.1.8]
- petB (AMRN_0391): ubiquinol cytochrome c oxidoreductase PetABC, cytochrome b subunit [K00412]
- petC (AMRN_0390): ubiquinol cytochrome c oxidoreductase PetABC, membrane-bound cytochrome c subunit [K00413]
- atpB (AMRN_0400): ATP synthase, F0 complex, a subunit [K02108]
- atpF (AMRN_2044): ATP synthase, F0 complex, b subunit [K02109]
- atpF' (AMRN_2045): ATP synthase, F0 complex, b' subunit [K02109]
- atpE (AMRN_0777): ATP synthase, F0 complex, c subunit [K02110]
- atpA (AMRN_2042): ATP synthase, F1 complex, alpha subunit [K02111; EC 7.1.2.2, 7.2.2.1]
- atpD (AMRN_2040): ATP synthase, F1 complex, beta subunit [K02112; EC 7.1.2.2, 7.2.2.1]
- atpH (AMRN_2043): ATP synthase, F1 complex, delta subunit [K02113]
- atpC (AMRN_2039): ATP synthase, F1 complex, epsilon subunit [K02114]
- atpG (AMRN_2041): ATP synthase, F1 complex, gamma subunit [K02115]
- waaC (AMRN_1925): heptosyltransferase I [K02841; EC 2.4.99.23]
- waaF (AMRN_1906): heptosyltransferase II [K02843; EC 2.4.99.24]
- AMRN_1915: O-antigen ligase [K02847; EC 2.4.99.26]
- ftsI (AMRN_2349): cell division protein FtsI / penicillin-binding protein [K03587; EC 3.4.16.4]
- ndh (AMRN_2705): NADH dehydrogenase [K03885; EC 1.6.5.9]
- pbpA (AMRN_2339): penicillin-binding protein 1A [K05366; EC 2.4.99.28, 3.4.16.4]
- mrdA (AMRN_1636): penicillin-binding protein 2 [K05515; EC 3.4.16.4]
- cccA1 (AMRN_0671): periplasmic monoheme cytochrome c553 [K08738]
- cccA2 (AMRN_1558): periplasmic monoheme cytochrome c553 [K08738]
- cccA3 (AMRN_1584): periplasmic monoheme cytochrome c553 [K08738]

This pathway is Metabolic pathways - Malaciobacter marinus.
KEGG pathway amar01100

Modules complete in this genome
- Valine/isoleucine biosynthesis, pyruvate => valine / 2-oxobutanoate => isoleucine (M00019)
- Cysteine biosynthesis, serine => cysteine (M00021)
- Shikimate pathway, phosphoenolpyruvate + erythrose-4P => chorismate (M00022)
- Tryptophan biosynthesis, chorismate => tryptophan (M00023)
- Histidine biosynthesis, PRPP => histidine (M00026)
- Ornithine biosynthesis, glutamate => ornithine (M00028)
- De novo purine biosynthesis, PRPP + glutamine => IMP (M00048)
- Adenine ribonucleotide biosynthesis, IMP => ADP,ATP (M00049)
- Guanine ribonucleotide biosynthesis, IMP => GDP,GTP (M00050)
- Pyrimidine ribonucleotide biosynthesis, UMP => UDP/UTP,CDP/CTP (M00052)
- Cytochrome c oxidase, cbb3-type (M00156)
- Ectoine biosynthesis, aspartate => ectoine (M00033)
- Deoxyribonucleotide biosynthesis, ADP/GDP/CDP/UDP => dATP/dGTP/dCTP/dUTP (M00053)
- CMP-KDO biosynthesis, ribulose-5P => CMP-KDO (M00063)
- ADP-LDmanHep biosynthesis, sedoheptulose-7P => ADP-LDmanHep (M00064)
- NADH:quinone oxidoreductase, prokaryotes (M00144)
- Citrate cycle, first carbon oxidation, oxaloacetate => 2-oxoglutarate (M00010)
- Glycolysis, core module involving three-carbon compounds (M00002)
- Gluconeogenesis, oxaloacetate => fructose-6P (M00003)
- PRPP biosynthesis, ribose-5P => PRPP (M00005)
- NAD biosynthesis, aspartate => quinolinate => NAD (M00115)
- Pantothenate biosynthesis, valine/L-aspartate => pantothenate (M00119)
- Pentose phosphate pathway, non-oxidative phase, fructose-6P => ribose-5P (M00007)
- Proline biosynthesis, glutamate => proline (M00015)
- Lysine biosynthesis, succinyl-DAP pathway, aspartate => lysine (M00016)
- Methionine biosynthesis, aspartate => homoserine => methionine (M00017)
- Threonine biosynthesis, aspartate => homoserine => threonine (M00018)
- Coenzyme A biosynthesis, pantothenate => CoA (M00120)
- Heme biosynthesis, plants and bacteria, glutamate => heme (M00121)
- Biotin biosynthesis, pimeloyl-ACP/CoA => biotin (M00123)
- Cytochrome bc1 complex respiratory unit (M00151)
- Dissimilatory nitrate reduction, nitrate => ammonia (M00530)
- Sulfur oxidation, SOX system, thiosulfate => sulfate (M00595)
- Isoleucine biosynthesis, threonine => 2-oxobutanoate => isoleucine (M00570)
- F-type ATPase, prokaryotes and chloroplasts (M00157)
- Phosphate acetyltransferase-acetate kinase pathway, acetyl-CoA => acetate (M00579)
- Leucine biosynthesis, 2-oxoisovalerate => 2-oxoisocaproate (M00432)
- Fatty acid biosynthesis, initiation (M00082)
- Fatty acid biosynthesis, elongation (M00083)
- Pyruvate oxidation, pyruvate => acetyl-CoA (M00307)
- Phosphatidylethanolamine (PE) biosynthesis, PA => PS => PE (M00093)
- Arginine biosynthesis, ornithine => arginine (M00844)
- Molybdenum cofactor biosynthesis, GTP => molybdenum cofactor (M00880)
- Menaquinone biosynthesis, modified futalosine pathway (M00931)
- Proline degradation, proline => glutamate (M00970)
- UDP-GlcNAc biosynthesis, prokaryotes, Fru-6P => UDP-GlcNAc (M00909)
- UDP-MurNAc biosynthesis, Fru-6P => UDP-MurNAc (M00995)
- PreQ1 biosynthesis, GTP => 7-Aminomethyl-7-deazaguanine (M00988)
- UDP-GlcA/GalA biosynthesis, UDP-Glc => UDP-GlcA => UDP-GalA (M00999)
- UDP-BacNAc4NAc biosynthesis, UDP-GlcNAc => UDP-BacNAc4NAc (M01010)
- UDP-ManNAcA biosynthesis, UDP-GlcNAc => UDP-ManNAcA (M01014)

Related pathways
- Glycolysis / Gluconeogenesis; Citrate cycle (TCA cycle); Pentose phosphate pathway; Pentose and glucuronate interconversions; Fructose and mannose metabolism; Galactose metabolism; Ascorbate and aldarate metabolism; Fatty acid biosynthesis; Fatty acid degradation; Secondary bile acid biosynthesis; Ubiquinone and other terpenoid-quinone biosynthesis; Oxidative phosphorylation; Arginine biosynthesis; Purine metabolism; Pyrimidine metabolism; Alanine, aspartate and glutamate metabolism; Glycine, serine and threonine metabolism; Monobactam biosynthesis; Cysteine and methionine metabolism; Valine, leucine and isoleucine degradation; Valine, leucine and isoleucine biosynthesis; Lysine biosynthesis; Lysine degradation; Arginine and proline metabolism; Carbapenem biosynthesis; Histidine metabolism; Tyrosine metabolism; Phenylalanine metabolism; Benzoate degradation; Tryptophan metabolism; Phenylalanine, tyrosine and tryptophan biosynthesis; Novobiocin biosynthesis; beta-Alanine metabolism; Taurine and hypotaurine metabolism; Selenocompound metabolism; Cyanoamino acid metabolism; D-Amino acid metabolism; Glutathione metabolism; Starch and sucrose metabolism; Amino sugar and nucleotide sugar metabolism; Streptomycin biosynthesis; Lipopolysaccharide biosynthesis; O-Antigen nucleotide sugar biosynthesis; Exopolysaccharide biosynthesis; Peptidoglycan biosynthesis; Teichoic acid biosynthesis; Glycerolipid metabolism; Inositol phosphate metabolism; Glycerophospholipid metabolism; Ether lipid metabolism; alpha-Linolenic acid metabolism; Pyruvate metabolism; Dioxin degradation; Xylene degradation; Glyoxylate and dicarboxylate metabolism; Nitrotoluene degradation; Propanoate metabolism; Butanoate metabolism; C5-Branched dibasic acid metabolism; One carbon pool by folate; Methane metabolism; Carbon fixation by Calvin cycle; Other carbon fixation pathways; Thiamine metabolism; Riboflavin metabolism; Vitamin B6 metabolism; Nicotinate and nicotinamide metabolism; Pantothenate and CoA biosynthesis; Biotin metabolism; Lipoic acid metabolism; Folate biosynthesis; Porphyrin metabolism; Terpenoid backbone biosynthesis; Nitrogen metabolism; Sulfur metabolism; Biosynthesis of various plant secondary metabolites; Biosynthesis of unsaturated fatty acids
